sample_data (opencobra/cobratoolbox): Glycolysis
Organism: an organism or community that the file does not name
14 reactions and 32 genes.

1. enolase, EC 4.2.1.11
   D-Glycerate 2-phosphate ⇌ H2O + Phosphoenolpyruvate  (cytosol)
   Genes: Eno1.1

2. pyruvate kinase, EC 2.7.1.40
   ADP + H+ + Phosphoenolpyruvate → ATP + Pyruvate  (cytosol)
   Genes: Pkm2.1 or Pklr.2 or Pklr.1 or Pkm2.3 or Pkm2.2

3. L-lactate dehydrogenase, EC 1.1.1.27
   L-Lactate + NAD+ ⇌ H+ + NADH + Pyruvate  (cytosol)
   Genes: Ldhb.1 or Ldha.1

4. hexokinase (D-glucose:ATP), EC 2.7.1.1, 2.7.1.2
   ATP + D-Glucose → ADP + D-Glucose 6-phosphate + H+  (cytosol)
   Genes: Hk2.1 or Hk1.3 or Gck.1 or Hk1.1 or Hk1.2 or Hk3.1 or Flj22761.1 or Gck.3 or Gck.2 or Hk1.4 or Hk1.5

5. glucose-6-phosphate isomerase, EC 5.3.1.9
   D-Glucose 6-phosphate ⇌ D-Fructose 6-phosphate  (cytosol)
   Genes: Gpi.1

6. phosphofructokinase, EC 2.7.1.11
   ATP + D-Fructose 6-phosphate → ADP + D-Fructose 1,6-bisphosphate + H+  (cytosol)
   Genes: Pfkl.2 or Pfkm.1 or Pfkl.1

7. fructose-bisphosphate aldolase, EC 4.1.2.13
   D-Fructose 1,6-bisphosphate ⇌ Dihydroxyacetone phosphate + Glyceraldehyde 3-phosphate  (cytosol)
   Genes: Aldoc.1 or Aldoa.2 or Aldoa.1 or Aldoa.3

8. triose-phosphate isomerase, EC 5.3.1.1
   Dihydroxyacetone phosphate ⇌ Glyceraldehyde 3-phosphate  (cytosol)
   Genes: Tpi1.1

9. glyceraldehyde-3-phosphate dehydrogenase, EC 1.2.1.12, 1.2.1.59
   Glyceraldehyde 3-phosphate + NAD+ + Phosphate ⇌ 3-Phospho-D-glyceroyl phosphate + H+ + NADH  (cytosol)
   Genes: Gapdh.1

10. Diphosphoglyceromutase, EC 5.4.2.4
   3-Phospho-D-glyceroyl phosphate ⇌ 2,3-Disphospho-D-glycerate + H+  (cytosol)
   Genes: Bpgm.2 or Bpgm.1

11. Diphosphoglycerate phosphatase
   2,3-Disphospho-D-glycerate + H2O → 3-Phospho-D-glycerate + Phosphate  (cytosol)
   Genes: Bpgm.2 or Bpgm.1

12. phosphoglycerate kinase, EC 2.7.2.3
   3-Phospho-D-glycerate + ATP ⇌ 3-Phospho-D-glyceroyl phosphate + ADP  (cytosol)
   Genes: Pgk1.1

13. phosphoglycerate mutase, EC 5.4.2.1, 5.4.2.11, 5.4.2.12
   D-Glycerate 2-phosphate ⇌ 3-Phospho-D-glycerate  (cytosol)
   Genes: Bpgm.1 or Bpgm.2

14. PEPCK
   GTP + Oxaloacetate → CO2 + GDP + Phosphoenolpyruvate  (cytosol)

Genes: Bpgm.2, Bpgm.1, Eno1.1, Aldoc.1, Aldoa.2, Aldoa.1, Aldoa.3, Gapdh.1, Hk2.1, Hk1.3, Gck.1, Hk1.1, Hk1.2, Hk3.1, Flj22761.1, Gck.3, Gck.2, Hk1.4, Hk1.5, Ldhb.1, Ldha.1, Pfkl.2, Pfkm.1, Pfkl.1, Gpi.1, Pgk1.1, Pkm2.1, Pklr.2, Pklr.1, Pkm2.3, Pkm2.2, Tpi1.1